A KEGG organism pathway
Organism: Stenotrophomonas sp. WZN-1 (Prokaryotes > Bacteria > other Gammaproteobacteria > Stenotrophomonas) (part 2 of 2)
Projected from a reference pathway through KEGG orthologs, so not all of it need apply to this organism.

Further reactions:
* Succinate semialdehyde <=> Succinate. Succinate semialdehyde + NAD+ + H2O <=> Succinate + NADH + H+ (R00713, EC 1.2.1.16, 1.2.1.24). Catalysed by succinate-semialdehyde dehydrogenase / glutarate-semialdehyde dehydrogenase: CCR98_07135; succinate-semialdehyde dehydrogenase: CCR98_09780.
* Succinate semialdehyde <=> Succinate. Succinate semialdehyde + NADP+ + H2O <=> Succinate + NADPH + H+ (R00714, EC 1.2.1.16, 1.2.1.79). Catalysed by succinate-semialdehyde dehydrogenase / glutarate-semialdehyde dehydrogenase: CCR98_07135; succinate-semialdehyde dehydrogenase: CCR98_09780.
* L-Glutamate <=> L-Glutamine. 2 L-Glutamate + NADP+ <=> L-Glutamine + 2-Oxoglutarate + NADPH + H+ (R00114, EC 1.4.1.13). Catalysed by glutamate synthase (NADPH) large chain: CCR98_00305; glutamate synthase (NADPH) small chain: CCR98_00300.
* L-Glutamate <=> 2-Oxoglutarate. L-Glutamate + NAD+ + H2O <=> 2-Oxoglutarate + Ammonia + NADH + H+ (R00243, EC 1.4.1.2). Catalysed by glutamate dehydrogenase: CCR98_13535.
* 2-Oxoglutarate <=> Succinyl-CoA. 2-Oxoglutarate + CoA + NAD+ <=> Succinyl-CoA + CO2 + NADH + H+ (R08549, EC 1.2.1.105). Catalysed by 2-oxoglutarate dehydrogenase E1 component: CCR98_13670; dihydrolipoyl dehydrogenase: lpdA; 2-oxoglutarate dehydrogenase E2 component (dihydrolipoamide succinyltransferase): CCR98_13675.
* 4-Aminobutanoate <=> Succinate semialdehyde. 4-Aminobutanoate + 2-Oxoglutarate <=> Succinate semialdehyde + L-Glutamate (R01648, EC 2.6.1.19). Catalysed by 4-aminobutyrate aminotransferase / (S)-3-amino-2-methylpropionate transaminase / 5-aminovalerate transaminase: CCR98_06305.
* L-Glutamate <=> L-Glutamyl-tRNA(Glu). tRNA(Glu) + L-Glutamate + ATP <=> L-Glutamyl-tRNA(Glu) + Diphosphate + AMP (R05578, EC 6.1.1.17). Catalysed by glutamyl-tRNA synthetase: CCR98_06440.
* L-Glutamyl-tRNA(Glu) <=> (S)-4-Amino-5-oxopentanoate. L-Glutamyl-tRNA(Glu) + NADPH + H+ <=> (S)-4-Amino-5-oxopentanoate + tRNA(Glu) + NADP+ (R04109, EC 1.2.1.70). Catalysed by glutamyl-tRNA reductase: CCR98_03920.
* (S)-4-Amino-5-oxopentanoate <=> 5-Aminolevulinate. 5-Aminolevulinate <=> (S)-4-Amino-5-oxopentanoate (R02272, EC 5.4.3.8). Catalysed by glutamate-1-semialdehyde 2,1-aminomutase: hemL (CCR98_17085).
* 5-Aminolevulinate <=> Porphobilinogen. 2 5-Aminolevulinate <=> Porphobilinogen + 2 H2O (R00036, EC 4.2.1.24). Catalysed by porphobilinogen synthase: CCR98_19860.
* Porphobilinogen <=> Hydroxymethylbilane. 4 Porphobilinogen + H2O <=> Hydroxymethylbilane + 4 Ammonia (R00084, EC 2.5.1.61). Catalysed by hydroxymethylbilane synthase: CCR98_18315.
* Hydroxymethylbilane <=> Uroporphyrinogen III. Hydroxymethylbilane <=> Uroporphyrinogen III + H2O (R03165, EC 4.2.1.75). Catalysed by uroporphyrinogen-III synthase: CCR98_00700.
* Uroporphyrinogen III <=> Precorrin 2. 2 S-Adenosyl-L-methionine + Uroporphyrinogen III <=> 2 S-Adenosyl-L-homocysteine + Precorrin 2 (R03194, EC 2.1.1.107). Catalysed by uroporphyrin-III C-methyltransferase: CCR98_00695.
* Isocitrate <=> Glyoxylate. Isocitrate <=> Succinate + Glyoxylate (R00479, EC 4.1.3.1). Catalysed by isocitrate/methylisocitrate lyase: CCR98_01010.
* Isocitrate <=> 2-Oxoglutarate. Isocitrate + NAD+ <=> 2-Oxoglutarate + CO2 + NADH + H+ (R00709, EC 1.1.1.41). Catalysed by isocitrate dehydrogenase (NAD+): CCR98_04455.
* 3-Phospho-D-glycerate <=> 3-Phosphonooxypyruvate. 3-Phospho-D-glycerate + NAD+ <=> 3-Phosphonooxypyruvate + NADH + H+ (R01513, EC 1.1.1.95). Catalysed by D-3-phosphoglycerate dehydrogenase / 2-oxoglutarate reductase: CCR98_09600.
* D-Fructose 6-phosphate <=> D-Fructose 1,6-bisphosphate. Diphosphate + D-Fructose 6-phosphate <=> Orthophosphate + D-Fructose 1,6-bisphosphate (R00764, EC 2.7.1.90). Catalysed by ATP-dependent phosphofructokinase / diphosphate-dependent phosphofructokinase: CCR98_17160.
* D-Ribose 5-phosphate <=> 5-Phospho-alpha-D-ribose 1-diphosphate. ATP + D-Ribose 5-phosphate <=> AMP + 5-Phospho-alpha-D-ribose 1-diphosphate (R01049, EC 2.7.6.1). Catalysed by ribose-phosphate pyrophosphokinase: CCR98_03945.
* L-Serine <=> 5,10-Methylenetetrahydromethanopterin. L-Serine + 5,6,7,8-Tetrahydromethanopterin <=> 5,10-Methylenetetrahydromethanopterin + Glycine + H2O (R09099, EC 2.1.2.1). Catalysed by glycine hydroxymethyltransferase: glyA.
* 2-Phospho-D-glycerate <=> 3-Phospho-D-glycerate (R01518, EC 5.4.2.11). Catalysed by 2,3-bisphosphoglycerate-dependent phosphoglycerate mutase: gpmA (CCR98_06380); 2,3-bisphosphoglycerate-dependent phosphoglycerate mutase: CCR98_00550.
* alpha-D-Glucose 6-phosphate <=> beta-D-Fructose 6-phosphate (R02740, EC 5.3.1.9). Catalysed by glucose-6-phosphate isomerase: CCR98_08330.
* Homogentisate <=> 4-Maleylacetoacetate. Homogentisate + Oxygen <=> 4-Maleylacetoacetate (R02519, EC 1.13.11.5). Catalysed by homogentisate 1,2-dioxygenase: CCR98_19240.
* 4-Maleylacetoacetate <=> 4-Fumarylacetoacetate (R03181, EC 5.2.1.2). Catalysed by maleylacetoacetate isomerase: maiA (CCR98_02740).
* 3-Fumarylpyruvate <=> Fumarate + Pyruvate. 3-Fumarylpyruvate + H2O <=> Fumarate + Pyruvate (R01085, EC 3.7.1.20). Catalysed by fumarylpyruvate hydrolase: CCR98_16630.
* Formate <=> CO2. Formate + NAD+ <=> H+ + CO2 + NADH (R00519, EC 1.17.1.9). Catalysed by formate dehydrogenase major subunit: CCR98_16940, fdnG (CCR98_16945); formate dehydrogenase iron-sulfur subunit: fdxH (CCR98_16950); formate dehydrogenase subunit gamma: CCR98_16955.
* S-(Hydroxymethyl)glutathione <=> S-Formylglutathione. S-(Hydroxymethyl)glutathione + NAD+ <=> S-Formylglutathione + NADH + H+ (R06983, EC 1.1.1.284). Catalysed by S-(hydroxymethyl)glutathione dehydrogenase / alcohol dehydrogenase: CCR98_17590.
* S-Formylglutathione <=> Formate. S-Formylglutathione + H2O <=> Formate + Glutathione (R00527, EC 3.1.2.12). Catalysed by S-formylglutathione hydrolase: fghA (CCR98_17585).
* D-Gluconic acid <=> 2-Keto-D-gluconic acid. D-Gluconic acid + NADP+ <=> 2-Keto-D-gluconic acid + NADPH + H+ (R01739, EC 1.1.1.215). Catalysed by glyoxylate/hydroxypyruvate/2-ketogluconate reductase: CCR98_14835.
* D-Gluconic acid <=> 2-Keto-D-gluconic acid. D-Gluconic acid + FAD <=> 2-Keto-D-gluconic acid + FADH2 (R01741, EC 1.1.99.3). Catalysed by gluconate 2-dehydrogenase (acceptor) , cytochrome c subunit: CCR98_08200.
* L-Aspartate 4-semialdehyde <=> (2S,4S)-4-Hydroxy-2,3,4,5-tetrahydrodipicolinate. L-Aspartate 4-semialdehyde + Pyruvate <=> (2S,4S)-4-Hydroxy-2,3,4,5-tetrahydrodipicolinate + H2O (R10147, EC 4.3.3.7). Catalysed by 4-hydroxy-tetrahydrodipicolinate synthase: CCR98_08275, CCR98_09320.
* 3-Hydroxypimeloyl-CoA <=> 3-Oxopimeloyl-CoA. 3-Hydroxypimeloyl-CoA + NAD+ <=> 3-Oxopimeloyl-CoA + NADH + H+ (R05305, EC 1.1.1.35). Catalysed by 3-hydroxyacyl-CoA dehydrogenase / enoyl-CoA hydratase / 3-hydroxybutyryl-CoA epimerase: CCR98_15510; 3-hydroxyacyl-CoA dehydrogenase: CCR98_08980.
* 3-Oxopimeloyl-CoA <=> Glutaryl-CoA. 3-Oxopimeloyl-CoA + CoA <=> Glutaryl-CoA + Acetyl-CoA (R05586, EC 2.3.1.16). Catalysed by acetyl-CoA acyltransferase: CCR98_08975.
* Xanthine <=> Urate. Xanthine + NAD+ + H2O <=> Urate + NADH + H+ (R02103, EC 1.17.1.4). Catalysed by xanthine dehydrogenase YagR molybdenum-binding subunit: CCR98_10810; xanthine dehydrogenase YagS FAD-binding subunit: CCR98_10815; xanthine dehydrogenase YagT iron-sulfur-binding subunit: CCR98_10820.
* Ammonia <=> L-Glutamine. ATP + L-Glutamate + Ammonia <=> ADP + Orthophosphate + L-Glutamine (R00253, EC 6.3.1.2). Catalysed by glutamine synthetase: glnA (CCR98_00520), CCR98_07110.
* Acrylic acid <=> Acrylamide. Acrylic acid + Ammonia <=> Acrylamide + H2O (R05551, EC 3.5.1.4). Catalysed by amidase: CCR98_04250.
* 3'-Phosphoadenylyl sulfate <=> Adenylyl sulfate. 3'-Phosphoadenylyl sulfate + H2O <=> Adenylyl sulfate + Orthophosphate (R00508, EC 3.1.3.7). Catalysed by 3'(2'), 5'-bisphosphate nucleotidase: cysQ (CCR98_16005).
* O-Succinyl-L-homoserine + Hydrogen sulfide <=> L-Homocysteine + Succinate (R01288, EC 2.5.1.48). Catalysed by cystathionine gamma-synthase: metB (CCR98_15865).
* Thiosulfate <=> Sulfite. Thiosulfate + Cyanide ion <=> Sulfite + Thiocyanate (R01931, EC 2.8.1.1). Catalysed by thiosulfate/3-mercaptopyruvate sulfurtransferase: CCR98_07010.
* D-Glucose 1-phosphate <=> UDP-glucose. UTP + D-Glucose 1-phosphate <=> Diphosphate + UDP-glucose (R00289, EC 2.7.7.9). Catalysed by UTP--glucose-1-phosphate uridylyltransferase: galU (CCR98_08970).
* UDP-glucose <=> UDP-glucuronate. UDP-glucose + H2O + 2 NAD+ <=> UDP-glucuronate + 2 NADH + 2 H+ (R00286, EC 1.1.1.22). Catalysed by UDPglucose 6-dehydrogenase: CCR98_13600.
* (R)-Lactate <=> Pyruvate. (R)-Lactate + NAD+ <=> Pyruvate + NADH + H+ (R00704, EC 1.1.1.28). Catalysed by D-lactate dehydrogenase (quinone): CCR98_12505; D-lactate dehydrogenase: CCR98_06030.
* Ethanol <=> Acetaldehyde. Ethanol + NADP+ <=> Acetaldehyde + NADPH + H+ (R00746, EC 1.1.1.2). Catalysed by alcohol dehydrogenase (NADP+): CCR98_17625.
* Ethanol <=> Acetaldehyde. Ethanol + NAD+ <=> Acetaldehyde + NADH + H+ (R00754, EC 1.1.1.1). Catalysed by S-(hydroxymethyl)glutathione dehydrogenase / alcohol dehydrogenase: CCR98_17590; alcohol dehydrogenase, propanol-preferring: CCR98_00125.
* D-Fructose 1-phosphate <=> Glycerone phosphate. D-Fructose 1-phosphate <=> Glycerone phosphate + D-Glyceraldehyde (R02568, EC 4.1.2.13). Catalysed by fructose-bisphosphate aldolase, class I: CCR98_16710.
* D-Glucose 1-phosphate <=> alpha-D-Glucose. D-Glucose 1-phosphate + H2O <=> alpha-D-Glucose + Orthophosphate (R00947, EC 3.1.3.10). Catalysed by glucose-1-phosphatase: CCR98_06580; glucose-1-phosphatase: CCR98_17095.
* beta-D-Glucose <=> beta-D-Glucose 6-phosphate. ATP + beta-D-Glucose <=> ADP + beta-D-Glucose 6-phosphate (R01600, EC 2.7.1.2). Catalysed by glucokinase: CCR98_08375, CCR98_09495, CCR98_17790.
* alpha-D-Glucose <=> alpha-D-Glucose 6-phosphate. ATP + alpha-D-Glucose <=> ADP + alpha-D-Glucose 6-phosphate (R01786, EC 2.7.1.2). Catalysed by glucokinase: CCR98_08375, CCR98_09495, CCR98_17790.
* D-Glucose 1-phosphate <=> alpha-D-Glucose 6-phosphate (R00959, EC 5.4.2.2). Catalysed by phosphomannomutase / phosphoglucomutase: CCR98_01640, CCR98_02885.
* Butanoyl-CoA <=> Crotonoyl-CoA. Butanoyl-CoA + NAD+ <=> Crotonoyl-CoA + NADH + H+ (R01171, EC 1.3.1.44). Catalysed by enoyl-[acyl-carrier protein] reductase / trans-2-enoyl-CoA reductase (NAD+): CCR98_08805.
* Pyridoxamine <=> Pyridoxal. Pyridoxamine + H2O + Oxygen <=> Pyridoxal + Ammonia + Hydrogen peroxide (R01710, EC 1.4.3.5). Catalysed by pyridoxamine 5'-phosphate oxidase: pdxH (CCR98_15780).
* Pyridoxine <=> Pyridoxal. Pyridoxine + Oxygen <=> Pyridoxal + Hydrogen peroxide (R01711, EC 1.4.3.5). Catalysed by pyridoxamine 5'-phosphate oxidase: pdxH.
* L-Homoserine <=> O-Phospho-L-homoserine. ATP + L-Homoserine <=> ADP + O-Phospho-L-homoserine (R01771, EC 2.7.1.39). Catalysed by homoserine kinase: CCR98_09415.
* O-Phospho-L-homoserine <=> L-Threonine. O-Phospho-L-homoserine + H2O <=> L-Threonine + Orthophosphate (R01466, EC 4.2.3.1). Catalysed by threonine synthase: CCR98_09420.
* L-Homoserine <=> L-Aspartate 4-semialdehyde. L-Homoserine + NAD+ <=> L-Aspartate 4-semialdehyde + NADH + H+ (R01773, EC 1.1.1.3). Catalysed by homoserine dehydrogenase: CCR98_15860; bifunctional aspartokinase / homoserine dehydrogenase 1: CCR98_09410.
* L-Homoserine <=> L-Aspartate 4-semialdehyde. L-Homoserine + NADP+ <=> L-Aspartate 4-semialdehyde + NADPH + H+ (R01775, EC 1.1.1.3). Catalysed by homoserine dehydrogenase: CCR98_15860; bifunctional aspartokinase / homoserine dehydrogenase 1: CCR98_09410.
* L-Homoserine <=> O-Succinyl-L-homoserine. Succinyl-CoA + L-Homoserine <=> CoA + O-Succinyl-L-homoserine (R01777, EC 2.3.1.46). Catalysed by homoserine O-acetyltransferase/O-succinyltransferase: CCR98_14055, CCR98_15870.
* N-Succinyl-LL-2,6-diaminoheptanedioate <=> LL-2,6-Diaminoheptanedioate. N-Succinyl-LL-2,6-diaminoheptanedioate + H2O <=> Succinate + LL-2,6-Diaminoheptanedioate (R02734, EC 3.5.1.18). Catalysed by succinyl-diaminopimelate desuccinylase: dapE (CCR98_06795).
* LL-2,6-Diaminoheptanedioate <=> meso-2,6-Diaminoheptanedioate (R02735, EC 5.1.1.7). Catalysed by diaminopimelate epimerase: CCR98_18045.
* meso-2,6-Diaminoheptanedioate <=> L-Lysine. meso-2,6-Diaminoheptanedioate <=> L-Lysine + CO2 (R00451, EC 4.1.1.20). Catalysed by bifunctional diaminopimelate decarboxylase / aspartate kinase: lysA.
* 3-Hydroxy-3-(4-methylpent-3-en-1-yl)glutaryl-CoA <=> 7-Methyl-3-oxo-6-octenoyl-CoA. 3-Hydroxy-3-(4-methylpent-3-en-1-yl)glutaryl-CoA <=> 7-Methyl-3-oxo-6-octenoyl-CoA + Acetate (R08090, EC 4.1.3.4). Catalysed by hydroxymethylglutaryl-CoA lyase: CCR98_09665.
* 7-Methyl-3-oxo-6-octenoyl-CoA <=> 5-Methylhex-4-enoyl-CoA + Acetyl-CoA. 7-Methyl-3-oxo-6-octenoyl-CoA + CoA <=> 5-Methylhex-4-enoyl-CoA + Acetyl-CoA (R08091, EC 2.3.1.16). Catalysed by acetyl-CoA acyltransferase: CCR98_08975.
* (2E)-5-Methylhexa-2,4-dienoyl-CoA <=> 3-Hydroxy-5-methylhex-4-enoyl-CoA. (2E)-5-Methylhexa-2,4-dienoyl-CoA + H2O <=> 3-Hydroxy-5-methylhex-4-enoyl-CoA (R08093, EC 4.2.1.17). Catalysed by 3-hydroxyacyl-CoA dehydrogenase / enoyl-CoA hydratase / 3-hydroxybutyryl-CoA epimerase: CCR98_15510.
* 3-Hydroxy-5-methylhex-4-enoyl-CoA <=> 5-Methyl-3-oxo-4-hexenoyl-CoA. 3-Hydroxy-5-methylhex-4-enoyl-CoA + NAD+ <=> 5-Methyl-3-oxo-4-hexenoyl-CoA + NADH + H+ (R08094, EC 1.1.1.35). Catalysed by 3-hydroxyacyl-CoA dehydrogenase / enoyl-CoA hydratase / 3-hydroxybutyryl-CoA epimerase: CCR98_15510.
* 5-Methyl-3-oxo-4-hexenoyl-CoA <=> 3-Methylcrotonyl-CoA. 5-Methyl-3-oxo-4-hexenoyl-CoA + CoA <=> 3-Methylcrotonyl-CoA + Acetyl-CoA (R08095, EC 2.3.1.16). Catalysed by acetyl-CoA acyltransferase: CCR98_08975.
* O-Phospho-L-serine <=> 3-Phosphonooxypyruvate. O-Phospho-L-serine + 2-Oxoglutarate <=> 3-Phosphonooxypyruvate + L-Glutamate (R04173, EC 2.6.1.52). Catalysed by phosphoserine aminotransferase: CCR98_13195.
* 2,3,4,5-Tetrahydrodipicolinate <=> (2S,4S)-4-Hydroxy-2,3,4,5-tetrahydrodipicolinate. 2,3,4,5-Tetrahydrodipicolinate + NAD+ + H2O <=> (2S,4S)-4-Hydroxy-2,3,4,5-tetrahydrodipicolinate + NADH + H+ (R04198, EC 1.17.1.8). Catalysed by 4-hydroxy-tetrahydrodipicolinate reductase: CCR98_09715.
* 2,3,4,5-Tetrahydrodipicolinate <=> (2S,4S)-4-Hydroxy-2,3,4,5-tetrahydrodipicolinate. 2,3,4,5-Tetrahydrodipicolinate + NADP+ + H2O <=> (2S,4S)-4-Hydroxy-2,3,4,5-tetrahydrodipicolinate + NADPH + H+ (R04199, EC 1.17.1.8). Catalysed by 4-hydroxy-tetrahydrodipicolinate reductase: CCR98_09715.
* 2,3,4,5-Tetrahydrodipicolinate <=> N-Succinyl-2-L-amino-6-oxoheptanedioate. Succinyl-CoA + 2,3,4,5-Tetrahydrodipicolinate + H2O <=> CoA + N-Succinyl-2-L-amino-6-oxoheptanedioate (R04365, EC 2.3.1.117). Catalysed by 2,3,4,5-tetrahydropyridine-2,6-dicarboxylate N-succinyltransferase: dapD (CCR98_06780).
* N-Succinyl-LL-2,6-diaminoheptanedioate <=> N-Succinyl-2-L-amino-6-oxoheptanedioate. N-Succinyl-LL-2,6-diaminoheptanedioate + 2-Oxoglutarate <=> N-Succinyl-2-L-amino-6-oxoheptanedioate + L-Glutamate (R04475, EC 2.6.1.17). Catalysed by acetylornithine/N-succinyldiaminopimelate aminotransferase: CCR98_17100.
* trans-3-Chloro-2-propene-1-ol <=> trans-3-Chloroallyl aldehyde. trans-3-Chloro-2-propene-1-ol + NAD+ <=> trans-3-Chloroallyl aldehyde + NADH + H+ (R05233, EC 1.1.1.1). Catalysed by S-(hydroxymethyl)glutathione dehydrogenase / alcohol dehydrogenase: CCR98_17590; alcohol dehydrogenase, propanol-preferring: CCR98_00125.
* cis-3-Chloro-2-propene-1-ol <=> cis-3-Chloroallyl aldehyde. cis-3-Chloro-2-propene-1-ol + NAD+ <=> cis-3-Chloroallyl aldehyde + NADH + H+ (R05234, EC 1.1.1.1). Catalysed by S-(hydroxymethyl)glutathione dehydrogenase / alcohol dehydrogenase: CCR98_17590; alcohol dehydrogenase, propanol-preferring: CCR98_00125.
* Benzoylacetyl-CoA <=> Benzoyl-CoA. Benzoylacetyl-CoA + CoA <=> Benzoyl-CoA + Acetyl-CoA (R05506, EC 2.3.1.16). Catalysed by acetyl-CoA acyltransferase: CCR98_08975.
* Phenylpropanoate <=> cis-3-(Carboxy-ethyl)-3,5-cyclo-hexadiene-1,2-diol. Phenylpropanoate + Oxygen + NADH + H+ <=> cis-3-(Carboxy-ethyl)-3,5-cyclo-hexadiene-1,2-diol + NAD+ (R06782, EC 1.14.12.19). Catalysed by 3-phenylpropionate/trans-cinnamate dioxygenase ferredoxin component: CCR98_05335.
* 1-Hydroxymethylnaphthalene <=> 1-Naphthaldehyde. 1-Hydroxymethylnaphthalene + NAD+ <=> 1-Naphthaldehyde + NADH + H+ (R06917, EC 1.1.1.1). Catalysed by S-(hydroxymethyl)glutathione dehydrogenase / alcohol dehydrogenase: CCR98_17590; alcohol dehydrogenase, propanol-preferring: CCR98_00125.
* (2-Naphthyl)methanol <=> 2-Naphthaldehyde. (2-Naphthyl)methanol + NAD+ <=> 2-Naphthaldehyde + NADH + H+ (R06927, EC 1.1.1.1). Catalysed by S-(hydroxymethyl)glutathione dehydrogenase / alcohol dehydrogenase: CCR98_17590; alcohol dehydrogenase, propanol-preferring: CCR98_00125.
* 2-Phenylacetamide <=> Phenylacetic acid. 2-Phenylacetamide + H2O <=> Phenylacetic acid + Ammonia (R02540, EC 3.5.1.4). Catalysed by amidase: CCR98_04250.
* Benzamide <=> Benzoate. Benzamide + H2O <=> Benzoate + Ammonia (R05590, EC 3.5.1.4). Catalysed by amidase: CCR98_04250.
* Trinitrotoluene <=> 4-Hydroxylamino-2,6-dinitrotoluene. Trinitrotoluene + 2 NADPH + 2 H+ <=> 4-Hydroxylamino-2,6-dinitrotoluene + 2 NADP+ + H2O (R08014, EC 1.-.-.-). Catalysed by N-ethylmaleimide reductase: CCR98_12880, CCR98_17605.
* Trinitrotoluene <=> 4-Hydroxylamino-2,6-dinitrotoluene. Trinitrotoluene + 2 NADH + 2 H+ <=> 4-Hydroxylamino-2,6-dinitrotoluene + 2 NAD+ + H2O (R08017, EC 1.-.-.-). Catalysed by N-ethylmaleimide reductase: CCR98_12880, CCR98_17605.
* Trinitrotoluene <=> 2-Hydroxylamino-4,6-dinitrotoluene. Trinitrotoluene + 2 NADH + 2 H+ <=> 2-Hydroxylamino-4,6-dinitrotoluene + 2 NAD+ + H2O (R08042, EC 1.-.-.-). Catalysed by N-ethylmaleimide reductase: CCR98_12880, CCR98_17605.
* Links (R)-(+)-Citronellal and Citronellate. (R)-(+)-Citronellal + NAD+ + H2O <=> Citronellate + NADH + H+ (R08087, EC 1.2.1.-). Catalysed by citronellol/citronellal dehydrogenase: CCR98_17120.
* Links (S)-(-)-Citronellal and Citronellate. (S)-(-)-Citronellal + NAD+ + H2O <=> Citronellate + NADH + H+ (R08096, EC 1.2.1.-). Catalysed by citronellol/citronellal dehydrogenase: CCR98_17120.
* (R)-Lactate <=> Methylglyoxal. (R)-Lactate <=> Methylglyoxal + H2O (R09796, EC 4.2.1.130). Catalysed by D-lactate dehydratase / protein deglycase: CCR98_08610.
* Links beta-Citronellol and (R)-(+)-Citronellal. beta-Citronellol + NAD+ <=> (R)-(+)-Citronellal + NADH + H+ (R10125, EC 1.1.1.-). Catalysed by citronellol/citronellal dehydrogenase: CCR98_17120.
* Links (-)-Citronellol and (S)-(-)-Citronellal. (-)-Citronellol + NAD+ <=> (S)-(-)-Citronellal + NADH + H+ (R10126, EC 1.1.1.-). Catalysed by citronellol/citronellal dehydrogenase: CCR98_17120.
* Methanesulfonic acid <=> Sulfite. Methanesulfonic acid + Reduced FMN + Oxygen <=> FMN + Sulfite + H2O + Formaldehyde (R10206, EC 1.14.14.34, 1.14.14.5). Catalysed by FMN reductase: msuE (CCR98_09170), msuE (CCR98_11070).
* 3,24-Dioxocholest-4-en-26-oyl-CoA <=> 3-Oxochol-4-en-24-oyl-CoA. 3,24-Dioxocholest-4-en-26-oyl-CoA + CoA <=> 3-Oxochol-4-en-24-oyl-CoA + Propanoyl-CoA (R13467, EC 2.3.1.16). Catalysed by acetyl-CoA acyltransferase: CCR98_08975.
* 3,22-Dioxochol-4-en-24-oyl-CoA <=> 3-Oxopregnene-20-carboxyl-CoA. 3,22-Dioxochol-4-en-24-oyl-CoA + CoA <=> 3-Oxopregnene-20-carboxyl-CoA + Acetyl-CoA (R13471, EC 2.3.1.16). Catalysed by acetyl-CoA acyltransferase: CCR98_08975.
* 3-[(3aS,4S,5R,7aS)-5-Hydroxy-7a-methyl-1-oxooctahydro-1H-inden-4-yl]-3-oxopropanoyl-CoA <=> (3aS,4S,5R,7aS)-5-Hydroxy-7a-methyl-1-oxooctahydro-1H-indene-4-carboxyl-CoA + Acetyl-CoA. 3-[(3aS,4S,5R,7aS)-5-Hydroxy-7a-methyl-1-oxooctahydro-1H-inden-4-yl]-3-oxopropanoyl-CoA + CoA <=> (3aS,4S,5R,7aS)-5-Hydroxy-7a-methyl-1-oxooctahydro-1H-indene-4-carboxyl-CoA + Acetyl-CoA (R13479, EC 2.3.1.16). Catalysed by acetyl-CoA acyltransferase: CCR98_08975.
* 9-Carboxy-6-methyl-3,7-dioxononanoyl-CoA <=> 7-Carboxy-4-methyl-5-oxoheptanoyl-CoA. 9-Carboxy-6-methyl-3,7-dioxononanoyl-CoA + CoA <=> 7-Carboxy-4-methyl-5-oxoheptanoyl-CoA + Acetyl-CoA (R13483, EC 2.3.1.16). Catalysed by acetyl-CoA acyltransferase: CCR98_08975.

This pathway is Microbial metabolism in diverse environments - Stenotrophomonas sp. WZN-1.
KEGG pathway sten01120

Modules complete in this genome:
* Pentose phosphate pathway (Pentose phosphate cycle) (M00004)
* Pentose phosphate pathway, oxidative phase, glucose-6P => ribulose-5P (M00006)
* Pentose phosphate pathway, non-oxidative phase, fructose-6P => ribose-5P (M00007)
* Entner-Doudoroff pathway, glucose-6P => glyceraldehyde-3P + pyruvate (M00008)
* CAM (Crassulacean acid metabolism), dark (M00168)
* Methylcitrate cycle (M00982)
